BiGGr 1134782_3: Threonine and Lysine Metabolism
Organism: Escherichia coli O104:H4 str. 2009EL-2050 (genome 1134782.3)
19 reactions and 25 genes.
The model file names no subsystems; reactions are grouped by the subsystem or pathway that their identifiers have in BiGG, VMH, KEGG or MetaCyc, so a group may be only a fragment of its pathway.

- H2O + N-(3-carboxylatopropionyl)-LL-2,6-diaminopimelate(2-) => (2S,6S)-2,6-diaminopimelic acid dizwitterion + succinate(2-) in the cytosol. succinyl-diaminopimelate desuccinylase (EC 3.5.1.18), encoded by DHOJBIPI_01426.
- (2S,6S)-2,6-diaminopimelic acid dizwitterion <=> meso-2,6-diaminopimelic acid dizwitterion in the cytosol. diaminopimelate epimerase (EC 5.1.1.7), encoded by DHOJBIPI_04963.
- meso-2,6-diaminopimelic acid dizwitterion + hydron => CO2 + L-lysinium(1+) in the cytosol. diaminopimelate decarboxylase (EC 4.1.1.20), encoded by DHOJBIPI_01065.
- L-lysinium(1+) <=> (3S)-3,6-diammoniohexanoate in the cytosol. lysine 2,3-aminomutase (EC 5.4.3.2), encoded by DHOJBIPI_04564.
- hydron + L-lysinium(1+) => cadaverine(2+) + CO2 in the cytosol. lysine decarboxylase (EC 4.1.1.18), encoded by DHOJBIPI_04114 or DHOJBIPI_04628.
- ATP(4-) + L-homoserine => ADP(3-) + hydron + O-phosphonato-L-homoserine(2-) in the cytosol. homoserine kinase (EC 2.7.1.39), encoded by DHOJBIPI_04290.
- L-aspartate(1-) + ATP(4-) <=> 4-phosphonato-L-aspartic acid(2-) + ADP(3-) in the cytosol. aspartate kinase (EC 2.7.2.4), encoded by DHOJBIPI_04291 or DHOJBIPI_04824 or DHOJBIPI_04736.
- L-aspartic acid 4-semialdehyde + NADP(3-) + phosphate <=> 4-phosphonato-L-aspartic acid(2-) + hydron + NADPH(4-) in the cytosol. aspartate-semialdehyde dehydrogenase (EC 1.2.1.11), encoded by DHOJBIPI_00376.
- (S)-2,3-dihydrodipicolinate(2-) + hydron + NADPH(4-) => NADP(3-) + (S)-2,3,4,5-tetrahydrodipicolinate(2-) in the cytosol. dihydrodipicolinate reductase (NADPH) (EC 1.3.1.26), encoded by DHOJBIPI_04264.
- L-homoserine + NADP(3-) <=> L-aspartic acid 4-semialdehyde + hydron + NADPH(4-) in the cytosol. homoserine dehydrogenase (NADPH) (EC 1.1.1.3), encoded by DHOJBIPI_04824 or DHOJBIPI_04291.
- L-aspartic acid 4-semialdehyde + pyruvate => (S)-2,3-dihydrodipicolinate(2-) + 2 H2O + hydron in the cytosol. dihydrodipicolinate synthase, encoded by DHOJBIPI_01416.
- L-allothreonine zwitterion + NADP(3-) <=> L-2-amino-3-oxobutanoic acid + hydron + NADPH(4-) in the cytosol. L-allo-threonine dehydrogenase (EC 1.1.1.381), encoded by DHOJBIPI_02538.
- L-2-amino-3-oxobutanoic acid + hydron => ammonioacetone + CO2 in the cytosol. L-2-amino-3-oxobutanoate decarboxylation (spontaneous) (EC 1.1.1.381), spontaneous (no gene).
- ammonioacetone + hydron + NADH(2-) <=> (2R)-2-hydroxypropylammonium + NAD(1-) in the cytosol. aminopropanol dehydrogenase reversible (EC 1.1.1.75, 2.3.1.37), encoded by DHOJBIPI_04819.
- H2O + succinyl-CoA(5-) + (S)-2,3,4,5-tetrahydrodipicolinate(2-) => coenzyme A(4-) + L-2-succinylamino-6-oxoheptanedioate(3-) in the cytosol. tetrahydrodipicolinate succinylase (EC 2.3.1.117), encoded by DHOJBIPI_04135.
- 2-oxoglutarate(2-) + N-(3-carboxylatopropionyl)-LL-2,6-diaminopimelate(2-) <=> L-glutamate(1-) + L-2-succinylamino-6-oxoheptanedioate(3-) in the cytosol. succinyldiaminopimelate transaminase (EC 2.6.1.17), encoded by DHOJBIPI_00453 or DHOJBIPI_02754 or DHOJBIPI_02238 or DHOJBIPI_01254 or DHOJBIPI_03352.
- H2O + O-phosphonato-L-threonine(2-) => phosphate + L-threonine zwitterion in the periplasm. phospho-L-threonine phosphatase (periplasmic) (EC 3.1.3), encoded by DHOJBIPI_04701 or DHOJBIPI_03917.
- L-allothreonine zwitterion => acetaldehyde + glycine in the cytosol. L-allo-Threonine Aldolase, encoded by DHOJBIPI_01341 or DHOJBIPI_03389.
- L-threonine zwitterion => acetaldehyde + glycine in the cytosol. Threonine aldolase (EC 4.1.2.48, 4.1.2.5), encoded by DHOJBIPI_01341 or DHOJBIPI_03389.

Genes: DHOJBIPI_04564, DHOJBIPI_01426, DHOJBIPI_04963, DHOJBIPI_04264, DHOJBIPI_04290, DHOJBIPI_00453, DHOJBIPI_02754, DHOJBIPI_02238, DHOJBIPI_01254, DHOJBIPI_03352, DHOJBIPI_01416, DHOJBIPI_04291, DHOJBIPI_04824, DHOJBIPI_04736, DHOJBIPI_00376, DHOJBIPI_01065, DHOJBIPI_04701, DHOJBIPI_03917, DHOJBIPI_04114, DHOJBIPI_04628, DHOJBIPI_04135, DHOJBIPI_01341, DHOJBIPI_03389, DHOJBIPI_02538, DHOJBIPI_04819